Cardiolipin Biosynthesis CL(22:6(4Z,7Z,10Z,13Z,16Z,19Z)/22:5(7Z,10Z,13Z,16Z,19Z)/16:0/20:2(11Z,14Z)) (SMP0255548)

Organism: Homo sapiens
Category: Metabolite Pathway / Metabolic

Description
Cardiolipin (CL) is an important component of the inner mitochondrial membrane where it constitutes about 20% of the total lipid composition. It is essential for the optimal function of numerous enzymes that are involved in mitochondrial energy metabolism (Wikipedia). Cardiolipin biosynthesis occurs mainly in the mitochondria, but there also exists an alternative synthesis route for CDP-diacylglycerol that takes place in the endoplasmic reticulum. This second route may supplement this pathway. All membrane-localized enzymes are coloured dark green in the image. First, dihydroxyacetone phosphate (or glycerone phosphate) from glycolysis is used by the cytosolic enzyme glycerol-3-phosphate dehydrogenase [NAD(+)] to synthesize sn-glycerol 3-phosphate. Second, the mitochondrial outer membrane enzyme glycerol-3-phosphate acyltransferase esterifies an acyl-group to the sn-1 position of sn-glycerol 3-phosphate to form 1-acyl-sn-glycerol 3-phosphate (lysophosphatidic acid or LPA). Third, the enzyme 1-acyl-sn-glycerol-3-phosphate acyltransferase converts LPA into phosphatidic acid (PA or 1,2-diacyl-sn-glycerol 3-phosphate) by esterifying an acyl-group to the sn-2 position of the glycerol backbone. PA is then transferred to the inner mitochondrial membrane to continue cardiolipin synthesis. Fourth, magnesium-dependent phosphatidate cytidylyltransferase catalyzes the conversion of PA into CDP-diacylglycerol. Fifth, CDP-diacylglycerol--glycerol-3-phosphate 3-phosphatidyltransferase synthesizes phosphatidylglycerophosphate (PGP). Sixth, phosphatidylglycerophosphatase and protein-tyrosine phosphatase dephosphorylates PGP to form phosphatidylglycerol (PG). Last, cardiolipin synthase catalyzes the synthesis of cardiolipin by transferring a phosphatidyl group from a second CDP-diacylglycerol to PG. It requires a divalent metal cation cofactor.

Proteins
Glycerol-3-phosphate dehydrogenase [NAD(+)], cytoplasmic (GPD1, P21695); 1-Acyl-sn-glycerol-3-phosphate acyltransferase epsilon (AGPAT5, Q9NUQ2); Phosphatidate cytidylyltransferase 2 (CDS2, O95674); CDP-diacylglycerol--glycerol-3-phosphate 3-phosphatidyltransferase, mitochondrial (PGS1, Q32NB8); Phosphatidylglycerophosphatase and protein-tyrosine phosphatase 1 (PTPMT1, Q8WUK0); Cardiolipin synthase (CRLS1, Q9UJA2); Glycerol-3-phosphate acyltransferase

Genes in the diagram
GPAM

Metabolites
CDP-DG(22:6(4Z,7Z,10Z,13Z,16Z,19Z)/22:5(7Z,10Z,13Z,16Z,19Z)); Clupanodonoyl-CoA; Coenzyme A; Cytidine monophosphate; Cytidine triphosphate; Dihydroxyacetone phosphate; Docosahexaenoyl-CoA; Glycerol 3-phosphate; Hydrogen Ion; LysoPA(22:6(4Z,7Z,10Z,13Z,16Z,19Z)/0:0); NAD; NADH; PA(22:6(4Z,7Z,10Z,13Z,16Z,19Z)/22:5(7Z,10Z,13Z,16Z,19Z)); PG(16:0/16:0); PGP(22:6(4Z,7Z,10Z,13Z,16Z,19Z)/22:5(7Z,10Z,13Z,16Z,19Z)); Phosphate; Pyrophosphate; Water

Reactions among these elements
1. Dihydroxyacetone phosphate + NADH => Glycerol 3-phosphate + NAD; catalysed by Glycerol-3-phosphate dehydrogenase [NAD(+)], cytoplasmic (GPD1)
2. Docosahexaenoyl-CoA + Glycerol 3-phosphate => Coenzyme A + LysoPA(22:6(4Z,7Z,10Z,13Z,16Z,19Z)/0:0); catalysed by Glycerol-3-phosphate acyltransferase (GPAM)
3. LysoPA(22:6(4Z,7Z,10Z,13Z,16Z,19Z)/0:0) + Clupanodonoyl-CoA => PA(22:6(4Z,7Z,10Z,13Z,16Z,19Z)/22:5(7Z,10Z,13Z,16Z,19Z)) + Coenzyme A; catalysed by 1-Acyl-sn-glycerol-3-phosphate acyltransferase epsilon (AGPAT5)
4. Cytidine triphosphate + PA(22:6(4Z,7Z,10Z,13Z,16Z,19Z)/22:5(7Z,10Z,13Z,16Z,19Z)) => Pyrophosphate + CDP-DG(22:6(4Z,7Z,10Z,13Z,16Z,19Z)/22:5(7Z,10Z,13Z,16Z,19Z)); catalysed by Phosphatidate cytidylyltransferase 2 (CDS2)
5. CDP-DG(22:6(4Z,7Z,10Z,13Z,16Z,19Z)/22:5(7Z,10Z,13Z,16Z,19Z)) + Glycerol 3-phosphate => PGP(22:6(4Z,7Z,10Z,13Z,16Z,19Z)/22:5(7Z,10Z,13Z,16Z,19Z)) + Cytidine monophosphate; catalysed by CDP-diacylglycerol--glycerol-3-phosphate 3-phosphatidyltransferase, mitochondrial (PGS1)

References
PMID 16678169, PMID 21173190, PMID 22409430, PMID 16460752, PMID 24549054, PMID 7772607, PMID 14702039, PMID 17974005